Cellular response to anaerobic conditions in Saccharomyces cerevisiae S288C
Subsystem of Model Exported from COBRA Toolbox (hongzhonglu/yeast_GEM_multi_omics_analysis), a genome-scale metabolic model of Saccharomyces cerevisiae S288C. It holds 3 reactions and 2 genes.

- FADH2 + fumarate <-> FAD + H+ + succinate in the cytoplasm. soluble fumarate reductase, encoded by FRD1. model.S(601,351) curated (PR #222)
- FMNH2 + fumarate <-> FMN + H+ + succinate in the cytoplasm. fumarate reductase (FMN), encoded by FRD1. MetaNetX ID curated (PR #220) | alternative MetaNetX ID MNXR99636 (PR #220) | model.S(601,767) curated (PR #222)
- fumarate + H+ + NADH -> NAD + succinate in the cytoplasm. succinate:NAD+ oxidoreductase, encoded by OSM1. added after new annotation (PR #142) | rxnDirection curated (PR #227)